# Cardiolipin Biosynthesis CL(i-12:0/i-15:0/i-21:0/i-18:0) (SMP0052313, PW053221)

Organism: Homo sapiens
Category: Disease

## Description
Cardiolipin (CL) is an important component of the inner mitochondrial membrane where it constitutes about 20% of the total lipid composition. It is essential for the optimal function of numerous enzymes that are involved in mitochondrial energy metabolism. (Wikipedia) Cardiolipin biosynthesis occurs mainly in the mitochondria, but there also exists an alternative synthesis route for CDP-diacylglycerol that takes place in the endoplasmic reticulum. This second route may supplement this pathway. All membrane-localized enzymes are coloured dark green in the image. First, dihydroxyacetone phosphate (or glycerone phosphate) from glycolysis is used by the cytosolic enzyme glycerol-3-phosphate dehydrogenase [NAD(+)] to synthesize sn-glycerol 3-phosphate. Second, the mitochondrial outer membrane enzyme glycerol-3-phosphate acyltransferase esterifies an acyl-group to the sn-1 position of sn-glycerol 3-phosphate to form 1-acyl-sn-glycerol 3-phosphate (lysophosphatidic acid or LPA). Third, the enzyme 1-acyl-sn-glycerol-3-phosphate acyltransferase converts LPA into phosphatidic acid (PA or 1,2-diacyl-sn-glycerol 3-phosphate) by esterifying an acyl-group to the sn-2 position of the glycerol backbone. PA is then transferred to the inner mitochondrial membrane to continue cardiolipin synthesis. Fourth, magnesium-dependent phosphatidate cytidylyltransferase catalyzes the conversion of PA into CDP-diacylglycerol. Fifth, CDP-diacylglycerol--glycerol-3-phosphate 3-phosphatidyltransferase synthesizes phosphatidylglycerophosphate (PGP). Sixth, phosphatidylglycerophosphatase and protein-tyrosine phosphatase dephosphorylates PGP to form phosphatidylglycerol (PG). Last, cardiolipin synthase catalyzes the synthesis of cardiolipin by transferring a phosphatidyl group from a second CDP-diacylglycerol to PG. It requires a divalent metal cation cofactor. Newly synthesized cardiolipins undergo remodeling, a process carried out by the enzyme tafazzin. A mutated tafazzin gene disrupts this post-synthetic remodeling and causes Barth syndrome (BTHS), an X-linked human disease (PMID: 16973164). BTHS patients seem to lack acyl specificity and consequently, many potential cardiolipin species can exist (PMID: 16226238).

## Proteins
Phosphatidate cytidylyltransferase 2 (CDS2, O95674); Cardiolipin synthase (CRLS1, Q9UJA2); CDP-diacylglycerol--glycerol-3-phosphate 3-phosphatidyltransferase, mitochondrial (PGS1, Q32NB8); Glycerol-3-phosphate acyltransferase 1, mitochondrial (GPAM, Q9HCL2); Glycerol-3-phosphate dehydrogenase [NAD(+)], cytoplasmic (GPD1, P21695); Phosphatidylglycerophosphatase and protein-tyrosine phosphatase 1 (PTPMT1, Q8WUK0); 1-acyl-sn-glycerol-3-phosphate acyltransferase epsilon (AGPAT5, Q9NUQ2)

## Metabolites
CDP-DG(i-12:0/i-15:0); CDP-DG(i-21:0/i-18:0); CL(i-12:0/i-15:0/i-21:0/i-18:0); Coenzyme A; Cytidine monophosphate; Cytidine triphosphate; Dihydroxyacetone phosphate; Glycerol 3-phosphate; Hydrogen Ion; Isododecanoyl-CoA; Isopentadecanoyl-CoA; LPA(i-12:0/0:0); NAD; NADH; PA(i-12:0/i-15:0); PG(i-12:0/i-15:0); PGP(i-12:0/i-15:0); Phosphate; Pyrophosphate; Water

## Reactions
1. NADH + Dihydroxyacetone phosphate + Hydrogen Ion => NAD + Glycerol 3-phosphate; enzyme: Glycerol-3-phosphate dehydrogenase [NAD(+)], cytoplasmic (GPD1)
2. Isododecanoyl-CoA + Glycerol 3-phosphate => Coenzyme A + LPA(i-12:0/0:0); enzyme: Glycerol-3-phosphate acyltransferase 1, mitochondrial (GPAM)
3. LPA(i-12:0/0:0) + Isopentadecanoyl-CoA => Coenzyme A + PA(i-12:0/i-15:0); enzyme: 1-acyl-sn-glycerol-3-phosphate acyltransferase epsilon (AGPAT5)
4. Cytidine triphosphate + PA(i-12:0/i-15:0) => Pyrophosphate + CDP-DG(i-12:0/i-15:0); enzyme: Phosphatidate cytidylyltransferase 2 (CDS2); EC 2.7.7.41
5. Glycerol 3-phosphate + CDP-DG(i-12:0/i-15:0) => PGP(i-12:0/i-15:0) + Cytidine monophosphate; enzyme: CDP-diacylglycerol--glycerol-3-phosphate 3-phosphatidyltransferase, mitochondrial (PGS1); EC 2.7.8.5
6. PGP(i-12:0/i-15:0) + Water => PG(i-12:0/i-15:0) + Phosphate; enzyme: Phosphatidylglycerophosphatase and protein-tyrosine phosphatase 1 (PTPMT1)
7. PG(i-12:0/i-15:0) + CDP-DG(i-21:0/i-18:0) => Cytidine monophosphate + CL(i-12:0/i-15:0/i-21:0/i-18:0); enzyme: Cardiolipin synthase (CRLS1)

## Linked pathways
Glycolysis via Dihydroxyacetone phosphate

## References
PMID 16678169, PMID 21173190, PMID 22409430, PMID 18238778, PMID 16460752, PMID 24549054, PMID 7772607, PMID 14702039, PMID 17974005